One subsystem of 2702.464 (emmamglass/bacterialvaginosis_interactions), a genome-scale metabolic model of Gardnerella vaginalis: 10 reactions and 10 genes.
The model file names no subsystems; reactions are grouped by the subsystem or pathway that their identifiers have in BiGG, VMH, KEGG or MetaCyc, so a group may be only a fragment of its pathway.
The model names genes by KEGG entries, such as ckp:ckrop_1905. These are probably homologs, not this organism's own genes.

- L-Glutamate1-semialdehyde <=> 5-Aminolevulinate in the cytosol. (S)-4-Amino-5-oxopentanoate 4,5-aminomutase (EC 5.4.3.8), encoded by ckp:ckrop_1905.
- alpha-Ribazole 5'-phosphate + H2O => alpha-Ribazole + Phosphate in the cytosol. alpha-ribazole 5-phosphate phosphatase (EC 3.1.3.73), encoded by cjk:jk0669.
- Mg + Protoporphyrin + H2O + ATP <=> Mg-protoporphyrin IX + ADP + Phosphate + 3 H+ in the cytosol. Magnesium-protoporphyrin IX chelatase (EC 6.6.1.1), encoded by ssan:NX02_18490 or mka:MK0192.
- Cobalt-precorrin 5B + S-Adenosyl-L-methionine <=> S-Adenosyl-homocysteine + Cobalt-precorrin 6 + H+ in the cytosol. S-Adenosyl-L-Methionine:Cobalt-Precorrin-5B (C1)-Methyltransferase (EC 2.1.1.195), encoded by fpra:CG447_11805 or pth:PTH_0951.
- UroporphyrinogenIII + 2 S-Adenosyl-L-methionine <=> 2 S-Adenosyl-homocysteine + H+ + Precorrin 2 in the cytosol. Uroporphyrinogen Methyltransferase (EC 2.1.1.107), encoded by tmb:Thimo_2640.
- Precorrin 2 + NAD <=> Sirohydrochlorin + NADH + 2 H+ in the cytosol. S-Adenosyl-L-methionine:uroporphyrin-III C-methyltransferase (EC 1.3.1.76), encoded by tmb:Thimo_2640.
- Fe2+ + Sirohydrochlorin <=> Siroheme + 2 H+ in the cytosol. Sirohydrochlorin Ferrochelatase (EC 4.99.1.4), encoded by tmb:Thimo_2640.
- Co2+ + Sirohydrochlorin <=> Cobalt-precorrin 2 + 2 H+ in the cytosol. Anaerobic Cobalt Chelatase (EC 4.99.1.3), encoded by kal:KALB_1452.
- Adenosyl cobyrinate diamide + 4 H2O + 4 ATP + 4 L-Glutamine <=> Adenosylcobyric acid + 4 ADP + 4 Phosphate + 4 L-Glutamate + 4 H+ in the cytosol. adenosylcobyric acid synthase (glutamine-hydrolysing) (EC 6.3.5.10), encoded by lgn:ABM34_00760.
- CoproporphyrinogenIII + 2 S-Adenosyl-L-methionine <=> ProtoporphyrinogenIX + 2 5'-Deoxyadenosine + 2 CO2 + 2 L-Methionine in the cytosol. Coproporphyrinogen-Iii:S-Adenosyl-L-Methionine Oxidoreductase(Decarboxylating) (EC 1.3.98.3, 1.3.99.22), encoded by sth:STH483.

Genes: ckp:ckrop_1905, cjk:jk0669, ssan:NX02_18490, mka:MK0192, fpra:CG447_11805, pth:PTH_0951, lgn:ABM34_00760, tmb:Thimo_2640, sth:STH483, kal:KALB_1452

Subsystem: Porphyrin and chlorophyll metabolism